One subsystem of 29382.24 (emmamglass/PATHGENN), a genome-scale metabolic model of Staphylococcus cohnii: 3 reactions and 4 genes.
The model file names no subsystems; reactions are grouped by the subsystem or pathway that their identifiers have in BiGG, VMH, KEGG or MetaCyc, so a group may be only a fragment of its pathway.
The model names genes by KEGG entries, such as scoh:BZ166_09845. These are probably homologs, not this organism's own genes.

- ATP + Acetate <-> ADP + Acetylphosphate in the cytosol. Acetate Kinase (Ec:2.7.2.1) (EC 2.7.2.15), encoded by scoh:BZ166_09845 or achr:C2U31_11105.
- Phosphate + Acetyl-CoA <-> CoA + Acetylphosphate in the cytosol. Acetyl-Coa:Phosphate Acetyltransferase (EC 2.3.1.8), encoded by scoh:BZ166_02595.
- Taurine + (5-L-Glutamyl)-peptide <-> 5-Glutamyl-taurine + Peptide in the cytosol. (5-L-Glutamyl)-Peptide:Taurine 5-Glutamyltransferase (EC 2.3.2.2), encoded by ssp:SSP0352.

Genes: scoh:BZ166_09845, achr:C2U31_11105, ssp:SSP0352, scoh:BZ166_02595

Subsystem: Taurine and hypotaurine metabolism